Thiamine Biosynthesis in Thermotoga maritima MSB8
Subsystem of Result_T_maritima_iTZ479 (ankueken/SCC), a genome-scale metabolic model of Thermotoga maritima MSB8. It holds 6 reactions and 3 genes.

- 5-amino-1-(5-phospho-D-ribosyl)imidazole + 2 H+ => 4-Amino-5-hydroxymethyl-2-methylpyrimidine + Glycolaldehyde + Phosphate in the cytosol. 4-amino-5-hydroxymethyl-2-methylpyrimidine synthetase, encoded by TM_0788.
- 4-Amino-5-hydroxymethyl-2-methylpyrimidine + ATP => 4-Amino-2-methyl-5-phosphomethylpyrimidine + ADP + H+ in the cytosol. hydroxymethylpyrimidine kinase (ATP) (EC 2.7.1.49), encoded by TM_0790.
- 4-Amino-2-methyl-5-phosphomethylpyrimidine + ATP => 2-Methyl-4-amino-5-hydroxymethylpyrimidine diphosphate + ADP in the cytosol. phosphomethylpyrimidine kinase (EC 2.7.4.7), encoded by TM_0790.
- 2-Methyl-4-amino-5-hydroxymethylpyrimidine diphosphate + 4-Methyl-5-(2-phosphoethyl)-thiazole + H+ => Diphosphate + Thiamin monophosphate in the cytosol. thiamine-phosphate diphosphorylase (EC 2.5.1.3), no gene assigned.
- ATP + Thiamin monophosphate <=> ADP + Thiamine diphosphate in the cytosol. thiamine-phosphate kinase, no gene assigned.
- ATP + L-Cysteine + 1-deoxy-D-xylulose 5-phosphate + L-Tyrosine => 4-Hydroxy-benzyl alcohol + 4-Methyl-5-(2-phosphoethyl)-thiazole + L-Alanine + AMP + CO2 + H+ + H2O + Diphosphate in the cytosol. thiazole phosphate synthesis, encoded by TM_1267.

Genes: TM_0788, TM_0790, TM_1267